Organism: Bos taurus
Category: Metabolite Pathway / Metabolic
Propagated by homology from SMP0022625

Summary:
A triglyceride (TG, triacylglycerol, TAG, or triacylglyceride) is an ester derived from glycerol and three fatty acids. Triglycerides are the main constituents of body fat in humans and other animals, as well as vegetable fat. They are also present in the blood to enable the bidirectional transference of adipose fat and blood glucose from the liver, and are a major component of human skin oils. (Wikipedia) De novo biosynthesis of triglycerides is also known as the phosphatidic acid pathway, and it is mainly associated with the liver and adipose tissue. All membrane-localized enzymes are coloured dark green in the image. First, dihydroxyacetone phosphate (or glycerone phosphate) from glycolysis is used by the cytosolic enzyme glycerol-3-phosphate dehydrogenase [NAD(+)] to synthesize sn-glycerol 3-phosphate. Second, the mitochondrial outer membrane enzyme glycerol-3-phosphate acyltransferase esterifies an acyl-group to the sn-1 position of sn-glycerol 3-phosphate to form 1-acyl-sn-glycerol 3-phosphate (lysophosphatidic acid or LPA). The next three steps are localized to the endoplasmic reticulum membrane. The enzyme 1-acyl-sn-glycerol-3-phosphate acyltransferase converts LPA into phosphatidic acid (1,2-diacyl-sn-glycerol 3-phosphate) by esterifying an acyl-group to the sn-2 position of the glycerol backbone. Next, magnesium-dependent phosphatidate phosphatase catalyzes the conversion of phosphatidic acid into diacylglycerol. Last, the enzyme diacylglycerol O-acyltransferase synthesizes triacylglycerol from diacylglycerol and a fatty acyl-CoA.

Proteins:
Glycerol-3-phosphate dehydrogenase [NAD(+)], cytoplasmic (GPD1, Q5EA88)

Metabolites:
Coenzyme A; DG(20:1(11Z)/18:0/0:0); Dihydroxyacetone phosphate; Glycerol 3-phosphate; Gondoyl-CoA; Hydrogen Ion; LysoPA(20:1(11Z)/0:0); NAD; NADH; PA(20:1(11Z)/18:0); Phosphate; Stearidonoyl-CoA; Stearoyl-CoA; TG(20:1(11Z)/18:0/18:4(6Z,9Z,12Z,15Z)); Water

Reactions among these elements:
1. Dihydroxyacetone phosphate + NADH => Glycerol 3-phosphate + NAD; catalyst: Glycerol-3-phosphate dehydrogenase [NAD(+)], cytoplasmic (GPD1)
2. Gondoyl-CoA + Glycerol 3-phosphate => Coenzyme A + LysoPA(20:1(11Z)/0:0); catalyst: Glycerol-3-phosphate acyltransferase (GNPAT)
3. LysoPA(20:1(11Z)/0:0) + Stearoyl-CoA => Coenzyme A + PA(20:1(11Z)/18:0); catalyst: 1-Acyl-sn-glycerol-3-phosphate acyltransferase
4. PA(20:1(11Z)/18:0) + Water => DG(20:1(11Z)/18:0/0:0) + Phosphate; catalyst: Phosphatidate phosphatase
5. DG(20:1(11Z)/18:0/0:0) + Stearidonoyl-CoA => TG(20:1(11Z)/18:0/18:4(6Z,9Z,12Z,15Z)) + Coenzyme A; catalyst: Diacylglycerol O-acyltransferase

References:
PMID 16305752, PMID 16276094, PMID 11860120, PMID 19393038, PMID 11827942, PMID 12077321

Pathway: De Novo Triacylglycerol Biosynthesis TG(20:1(11Z)/18:0/18:4(6Z,9Z,12Z,15Z)) (SMP0155313)